L_lactis_3A (DriesClose/Validation-PaRMMoSaHN): TCA cycle III (animals)
Organism: an organism or community that the file does not name
18 reactions and 8 genes.

1. acetyl-CoA:oxaloacetate C-acetyltransferase (thioester-hydrolysing) (rxn00256_c0), EC 2.3.3.3, 2.3.3.16, 2.3.3.1, 4.1.3.7
   H2O + Acetyl-CoA + Oxaloacetate => H+ + CoA + Citrate  (cytosol)
   Genes: EABAIN_03345

2. citrate hydroxymutase (rxn00973_c0), EC 4.2.1.3, 4.2.1.4
   Citrate <=> Isocitrate  (cytosol)
   Genes: EABAIN_03350

3. Isocitrate:NAD+ oxidoreductase (decarboxylating) (rxn00505_c0), EC 1.1.1.87, 1.1.1.286
   NAD + Isocitrate => CO2 + NADH + 2-Oxoglutarate  (cytosol)
   Genes: EABAIN_03355 or EABAIN_06450

4. isocitrate hydro-lyase (cis-aconitate-forming) (rxn01388_c0), EC 4.2.1.3, 4.2.1.4
   Isocitrate <=> H2O + cis-Aconitate  (cytosol)
   Genes: EABAIN_03350

5. citrate hydro-lyase (cis-aconitate-forming) (rxn00974_c0), EC 4.2.1.3, 4.2.1.4
   Citrate <=> H2O + cis-Aconitate  (cytosol)
   Genes: EABAIN_03350

6. isocitrate hydro-lyase (cis-aconitate-forming) (rxn15280_c0), EC 4.2.1.3, 4.2.1.4
   D-threo-Isocitric acid <=> H2O + cis-Aconitate  (cytosol)
   Genes: EABAIN_03350

7. isocitrate hydro-lyase (cis-aconitate-forming) (rxn15281_c0), EC 4.2.1.3, 4.2.1.4
   D-erythro-Isocitric acid <=> H2O + cis-Aconitate  (cytosol)
   Genes: EABAIN_03350

8. citrate hydroxymutase (rxn15171_c0), EC 4.2.1.3, 4.2.1.4
   Citrate <=> D-threo-Isocitric acid  (cytosol)
   Genes: EABAIN_03350

9. citrate hydroxymutase (rxn15172_c0), EC 4.2.1.3, 4.2.1.4
   Citrate <=> D-erythro-Isocitric acid  (cytosol)
   Genes: EABAIN_03350

10. (S)-malate hydro-lyase (fumarate-forming) (rxn00799_c0), EC 4.2.1.2
   L-Malate <=> H2O + Fumarate  (cytosol)

11. fumarate reductase (rxn08527_c0), EC 1.3.5.1
   Fumarate + Menaquinol 8 => Succinate + Menaquinone 8  (cytosol)
   Genes: (EABAIN_02060 or EABAIN_06650 or EABAIN_06655) and EABAIN_06000

12. Succinate:CoA ligase (ADP-forming) (rxn00285_c0), EC 6.2.1.5
   ATP + CoA + Succinate <=> Phosphate + ADP + Succinyl-CoA  (cytosol)

13. fumarate reductase complex (i.e. FRD, involved in anaerobic respiration, repressed in aerobic respiration) (rxn09272_c0), EC 1.3.5.1
   Succinate + Ubiquinone-8 => Fumarate + Ubiquinol-8  (cytosol)

14. fumarate reductase (rxn08528_c0), EC 1.3.5.1
   Fumarate + 2-Demethylmenaquinol 8 => Succinate + 2-Demethylmenaquinone 8  (cytosol)
   Genes: (EABAIN_02060 or EABAIN_06650 or EABAIN_06655) and EABAIN_06000

15. Succinic dehydrogenase (rxn09417_c0), EC 1.3.5.1
   Succinate + Ubiquinone-6 => Fumarate + Ubiquinol-6  (cytosol)

16. succinate dehydrogenase (menaquinol 7:0 proton) (rxn13706_c0), EC 1.3.5.1
   Fumarate [cytosol] + mql7 [extracellular space] <=> Succinate [cytosol] + Menaquinone 7 [extracellular space]
   Genes: (EABAIN_02060 or EABAIN_06650 or EABAIN_06655) and EABAIN_06000

17. succinate dehydrogenase (methylmenaquinol 7: 0proton) (rxn13707_c0), EC 1.3.5.1
   Fumarate [cytosol] + methymenaquinol 7 [extracellular space] => Succinate [cytosol] + methylmenaquinone 7 [extracellular space]
   Genes: (EABAIN_02060 or EABAIN_06650 or EABAIN_06655) and EABAIN_06000

18. Itaconate:CoA ligase (ADP-forming) (rxn01731_c0), EC 6.2.1.5
   H+ + ATP + CoA + Itaconate <=> Phosphate + ADP + Itaconyl-CoA  (cytosol)